# Degradation of aromatic compounds - Faecalitalea cylindroides
KEGG pathway euc01220
Organism: Faecalitalea cylindroides (Prokaryotes > Bacteria > other Bacillota > Faecalitalea)
Projected from a reference pathway through KEGG orthologs, so not all of it need apply to this organism.
Class: Pathway map

[Reactions]
* 2-Carboxy-2,5-dihydro-5-oxofuran-2-acetate => 2-Oxo-2,3-dihydrofuran-5-acetate. 2-Carboxy-2,5-dihydro-5-oxofuran-2-acetate <=> 2-Oxo-2,3-dihydrofuran-5-acetate + CO2 (R03470, EC 4.1.1.44). Catalysed by 4-carboxymuconolactone decarboxylase: EC1_05380, EC1_07830, EC1_09450.
